Ubiquinone and other terpenoid-quinone biosynthesis in Shewanella oneidensis (strain MR-1)
Subsystem of Path2Models BMID000000140409, a genome-scale metabolic model of Shewanella oneidensis (strain MR-1). It holds 31 reactions and 35 genes.
The model assigns no subsystems; reactions are grouped by the KEGG pathway of their KEGG reaction, so a group may be only a fragment of its pathway. Arrows are two-way because the pipeline did not curate directions.

1. 4-(2-carboxyphenyl)-4-oxobutanoyl-CoA dehydratase (cyclizing) (MNXR32993_i), EC 4.1.3.36
   H2O + 1,4-dihydroxy-2-naphthoyl-CoA(4-) ⇌ H(+) + 4-(2'-carboxyphenyl)-4-oxobutyryl-CoA  (intracellular)
   Genes: SO_4739 or MetaCyc_GK2N_9027_MONOMER

2. O-Succinylbenzoate:CoA ligase (AMP-forming) (MNXR33936_i), EC 6.2.1.26
   diphosphate(3-) + AMP + 4-(2'-carboxyphenyl)-4-oxobutyryl-CoA ⇌ CoA + 2-succinatobenzoate + ATP  (intracellular)
   Genes: SO_4576 or MetaCyc_GK2N_8870_MONOMER

3. (1R,6R)-6-hydroxy-2-succinylcyclohexa-2,4-diene-1-carboxylate hydrolyase (2-succinylbenzoate-forming) (MNXR4945_i), EC 4.2.1.113
   2-succinatobenzoate + H2O ⇌ (1R,6R)-2-(3-carboxylatopropanoyl)-6-hydroxycyclohexa-2,4-diene-1-carboxylate  (intracellular)
   Genes: SO_4575 or MetaCyc_GK2N_8869_MONOMER

4. 2-succinyl-6-hydroxy-2,4-cyclohexadiene-1-carboxylate synthase (MNXR57288_i), EC 4.2.99.20
   (1R,6R)-2-(3-carboxylatopropanoyl)-6-hydroxycyclohexa-2,4-diene-1-carboxylate + pyruvate ⇌ 2-succinyl-5-enolpyruvyl-6-hydroxy-3-cyclohexene-1-carboxylate  (intracellular)
   Genes: SO_4574 or MetaCyc_GK2N_8867_MONOMER

5. 2-succinyl-5-enolpyruvyl-6-hydroxy-3-cyclohexene-1-carboxylate synthase (MNXR57284_i), EC 2.2.1.9
   H(+) + 2-oxoglutarate + isochorismate(2-) ⇌ CO(2) + 2-succinyl-5-enolpyruvyl-6-hydroxy-3-cyclohexene-1-carboxylate  (intracellular)
   Genes: SO_4573 or MetaCyc_GK2N_8867_MONOMER

6. 4-hydroxy-3-polyprenylbenzoate carboxy-lyase (MNXR59754_i), EC 4.1.1.-
   H(+) + 4-Hydroxy-3-polyprenylbenzoate ⇌ CO(2) + 2-Polyprenylphenol  (intracellular)
   Genes: SO_0506 or SO_3804

7. 2-polyprenylphenol,NADPH:oxygen oxidoreductase (6-hydroxylating) (MNXR18370_i)
   H2O + NADP(+) + 2-Polyprenyl-6-hydroxyphenol ⇌ H(+) + dioxygen + 2-Polyprenylphenol + NADPH  (intracellular)
   Genes: SO_4201

8. R04987 (MNXR15867_i), EC 1.14.13.-
   3-(all-trans-octaprenyl)benzene-1,2-diol + H2O + NADP(+) ⇌ H(+) + 2-octaprenylphenol + dioxygen + NADPH  (intracellular)
   Genes: SO_4201 or MetaCyc_GK2N_8507_MONOMER

9. 3-octaprenyl-4-hydroxybenzoate carboxy-lyase (MNXR3978_i), EC 4.1.1.-
   H(+) + 4-hydroxy-3-octaprenylbenzoate ⇌ CO(2) + 2-octaprenylphenol  (intracellular)
   Genes: SO_0506 or SO_3804 or MetaCyc_GK2N_5088_MONOMER

10. 4-Hydroxyphenylpyruvate:oxygen oxidoreductase (hydroxylating,decarboxylating) (MNXR120_i), EC 1.13.11.27
   CO(2) + homogentisate ⇌ 3-(4-hydroxyphenyl)pyruvate + dioxygen  (intracellular)
   Genes: SO_1962 or MetaCyc_GK2N_6431_MONOMER

11. L-tyrosine:2-oxoglutarate aminotransferase (MNXR32524_i), EC 2.6.1.1, 2.6.1.5, 2.6.1.57, 2.6.1.9
   2-oxoglutarate + L-tyrosine zwitterion ⇌ 3-(4-hydroxyphenyl)pyruvate + L-glutamate  (intracellular)
   Genes: SO_2406 or SO_2072 or SO_2350

12. R08773 (MNXR18374_i), EC 1.14.13.-
   H2O + 2-Polyprenyl-6-methoxy-1,4-benzoquinone ⇌ dioxygen + 2-Polyprenyl-6-methoxyphenol  (intracellular)
   Genes: SO_0777

13. S-adenosyl-L-methionine:3-polyprenylcatechol 1-O-methyltransferase (MNXR18371_i), EC 2.1.1.222
   H(+) + S-adenosyl-L-homocysteine + 2-Polyprenyl-6-methoxyphenol ⇌ S-adenosyl-L-methionine + 2-Polyprenyl-6-hydroxyphenol  (intracellular)
   Genes: SO_2413

14. S-adenosyl-L-methionine:3-(all-trans-octaprenyl)benzene-1,2-diol 2-O-methyltransferase (MNXR3953_i), EC 2.1.1.222, 2.1.1.64
   H(+) + 2-methoxy-6-(all-trans-octaprenyl)phenol + S-adenosyl-L-homocysteine ⇌ S-adenosyl-L-methionine + 3-(all-trans-octaprenyl)benzene-1,2-diol  (intracellular)
   Genes: SO_2413 or MetaCyc_GK2N_6832_MONOMER

15. R08781 (MNXR60921_i), EC 2.1.1.114, 2.1.1.64
   S-adenosyl-L-homocysteine + Ubiquinone ⇌ S-adenosyl-L-methionine + 2-Polyprenyl-3-methyl-5-hydroxy-6-methoxy-1,4-benzoquinone  (intracellular)
   Genes: SO_2413

16. R08775 (MNXR60918_i), EC 1.14.13.-
   H2O + NADP(+) + 2-Polyprenyl-3-methyl-5-hydroxy-6-methoxy-1,4-benzoquinone ⇌ H(+) + dioxygen + NADPH + 2-Polyprenyl-3-methyl-6-methoxy-1,4-benzoquinone  (intracellular)
   Genes: SO_1183

17. R08774 (MNXR60917_i), EC 2.1.1.201
   S-adenosyl-L-homocysteine + 2-Polyprenyl-3-methyl-6-methoxy-1,4-benzoquinone ⇌ S-adenosyl-L-methionine + 2-Polyprenyl-6-methoxy-1,4-benzoquinone  (intracellular)
   Genes: SO_4199

18. R05614 (MNXR59897_i), EC 2.1.1.64
   H(+) + S-adenosyl-L-homocysteine + Ubiquinone-8 ⇌ S-adenosyl-L-methionine + 5-hydroxy-6-methoxy-3-methyl-2-octaprenyl-1,4-benzoquinone  (intracellular)
   Genes: SO_2413

19. 2-Octaprenyl-3-methyl-6-methoxy-1,4-benzoquinone ,NADPH2:oxygen oxidoreductase (MNXR60025_i), EC 1.14.13.-
   H2O + NADP(+) + 5-hydroxy-6-methoxy-3-methyl-2-octaprenyl-1,4-benzoquinone ⇌ H(+) + dioxygen + NADPH + 2-Octaprenyl-3-methyl-6-methoxy-1,4-benzoquinone  (intracellular)
   Genes: SO_1183

20. methyltransferase (MNXR56039_i), EC 2.1.1.163, 2.1.1.201
   H(+) + S-adenosyl-L-homocysteine + 2-Octaprenyl-3-methyl-6-methoxy-1,4-benzoquinone ⇌ S-adenosyl-L-methionine + 6-methoxy-2-octaprenyl-1,4-benzoquinone  (intracellular)
   Genes: SO_4199

21. R04989 (MNXR36135_i), EC 1.14.13.-
   2-methoxy-6-(all-trans-octaprenyl)phenol + dioxygen + NADPH ⇌ 6-methoxy-2-octaprenyl-1,4-benzoquinone + H2O + NADP(+)  (intracellular)
   Genes: SO_0777

22. R06859 (MNXR60302_i), EC 2.1.1.163
   H(+) + Phylloquinone + S-adenosyl-L-homocysteine ⇌ S-adenosyl-L-methionine + demethylphylloquinone  (intracellular)
   Genes: SO_4199

23. R06858 (MNXR60301_i), EC 2.5.1.-
   1,4-dihydroxy-2-naphthoate + Phytyl diphosphate ⇌ diphosphate(3-) + CO(2) + demethylphylloquinone  (intracellular)
   Genes: SO_1910

24. all-trans-polyprenyl diphosphate:1,4-dihydroxy-2-naphthoate polyprenyltransferase (MNXR59899_i), EC 2.5.1.74
   1,4-dihydroxy-2-naphthoate + all-trans-Octaprenyl diphosphate ⇌ diphosphate(3-) + CO(2) + 2-Demethylmenaquinone  (intracellular)
   Genes: SO_1910

25. S-adenosyl-L-methione:demethylmenaquinone methyltransferase (MNXR59755_i), EC 2.1.1.163
   H(+) + S-adenosyl-L-homocysteine + Menaquinone ⇌ S-adenosyl-L-methionine + 2-Demethylmenaquinone  (intracellular)
   Genes: SO_4199

26. Polyisopentenylpyrolinate:4-hydroxybenzoate nonaprenyltransferase (MNXR59756_i), EC 2.5.1.-, 2.5.1.39
   H(+) + diphosphate(3-) + 4-Hydroxy-3-polyprenylbenzoate ⇌ 4-hydroxybenzoate + all-trans-Polyprenyl diphosphate  (intracellular)
   Genes: SO_0468

27. chorismate pyruvate-lyase (4-hydroxybenzoate-forming) (MNXR1161_i), EC 4.1.3.40
   4-hydroxybenzoate + pyruvate ⇌ chorismate(2-)  (intracellular)
   Genes: SO_0131 or MetaCyc_GK2N_4728_MONOMER

28. chorismate hydroxymutase (MNXR3070_i), EC 5.4.4.2, 5.4.99.6
   chorismate(2-) ⇌ isochorismate(2-)  (intracellular)
   Genes: SO_4713 or MetaCyc_GK2N_9000_MONOMER

29. all-trans-octaprenyl-diphosphate:4-hydroxybenzoate 3-octaprenyltransferase (MNXR55621_i), EC 2.5.1.-, 2.5.1.39
   4-hydroxybenzoate + all-trans-Octaprenyl diphosphate ⇌ diphosphate(3-) + 4-hydroxy-3-octaprenylbenzoate  (intracellular)
   Genes: SO_0468 or MetaCyc_GK2N_5051_MONOMER

30. 4-Hydroxybenzoyl-CoA hydrolase (MNXR232_i), EC 3.1.2.23
   H2O + 4-hydroxybenzoyl-CoA(4-) ⇌ H(+) + CoA + 4-hydroxybenzoate  (intracellular)
   Genes: MetaCyc_GK2N_4677_MONOMER or MetaCyc_GK2N_4680_MONOMER or MetaCyc_GK2N_5789_MONOMER or MetaCyc_GK2N_8685_MONOMER

31. 1,4-dihydroxy-2-naphthoyl-CoA hydrolase (MNXR9109_i), EC 3.1.2.28
   H2O + 1,4-dihydroxy-2-naphthoyl-CoA(4-) ⇌ H(+) + CoA + 1,4-dihydroxy-2-naphthoate  (intracellular)